Path2Models BMID000000141391: Isoquinoline alkaloid biosynthesis
Organism: Rhodobacter capsulatus (strain ATCC BAA-309 / NBRC 16581 / SB1003)
2 reactions and 6 genes.
The model assigns no subsystems; reactions are grouped by the KEGG pathway of their KEGG reaction, so a group may be only a fragment of its pathway. Arrows are two-way because the pipeline did not curate directions.

reaction | equation | compartment | EC | gene rule | PMID
MNXR32524_i: L-tyrosine:2-oxoglutarate aminotransferase | 2-oxoglutarate + L-tyrosine zwitterion ⇌ 3-(4-hydroxyphenyl)pyruvate + L-glutamate | intracellular | 2.6.1.1, 2.6.1.5, 2.6.1.57, 2.6.1.9 | RCAP_RS07285 [RCAP_rcc01471] or RCAP_RS13260 [RCAP_rcc02677] or hisC [RCAP_rcc02981] or RCAP_RS15360 [RCAP_rcc03107] or RCAP_RS16735 [RCAP_rcc03382] or MetaCyc_GJIY_3432_MONOMER | -
MNXR14134_i: L-Tyrosine:oxygen oxidoreductase (deaminating) | H(+) + H2O + dioxygen + L-tyrosine zwitterion ⇌ H(+) + NH4(+) + 3-(4-hydroxyphenyl)pyruvate + hydrogen peroxide | intracellular | 1.4.3.2 | RCAP_RS07285 [RCAP_rcc01471] or RCAP_RS13260 [RCAP_rcc02677] or hisC [RCAP_rcc02981] or RCAP_RS15360 [RCAP_rcc03107] or RCAP_RS16735 [RCAP_rcc03382] | -